Methane metabolism in Limosilactobacillus reuteri
Subsystem of Lactobacillus reuteri strain 105w (Tjmoutinho/Lactobacillus), a genome-scale metabolic model of Limosilactobacillus reuteri. It holds 3 reactions and 4 genes.
The model file names no subsystems; reactions are grouped by the subsystem or pathway that their identifiers have in BiGG, VMH, KEGG or MetaCyc, so a group may be only a fragment of its pathway.

1. D-arabino-hex-3-ulose-6-phosphate isomerase, EC 5.3.1.27
   D-arabino-6-Phospho-hex-3-ulose ⇌ D-fructose-6-phosphate  (cytosol)
   Genes: 1598_._339_._peg_._220

2. ATP:D-fructose-6-phosphate 1-phosphotransferase, EC 2.7.1.11
   ATP + D-fructose-6-phosphate ⇌ ADP + H+ + D-fructose-1,6-bisphosphate  (cytosol)
   Genes: 1598_._339_._peg_._1024 or 1598_._339_._peg_._1745

3. D-fructose-1,6-bisphosphate D-glyceraldehyde-3-phosphate-lyase (glycerone-phosphate-forming), EC 4.1.2.13
   D-fructose-1,6-bisphosphate ⇌ Glycerone-phosphate + Glyceraldehyde3-phosphate  (cytosol)
   Genes: 1598_._339_._peg_._2152

Genes: 1598_._339_._peg_._1024, 1598_._339_._peg_._1745, 1598_._339_._peg_._2152, 1598_._339_._peg_._220